One subsystem of Generated by homology with MetaCyc database (JunGeng/Microbiota-D3), a genome-scale metabolic model of Fusobacterium mortiferum ATCC 9817: 3 reactions and 3 genes.

reaction | equation | compartment | EC | gene rule | PMID
phosphopantothenoylcysteine decarboxylase;4'-phosphopantothenoylcysteine decarboxylase | H+ + (R)-4'-phosphopantothenoyl-L-cysteine -> CO2 + 4'-phosphopantetheine | system | 4.1.1.36 | coaBC [WP_005887412.1] | -
4'-phosphopantetheine adenylyltransferase;pantetheine-phosphate adenylyltransferase;4'-phosphopantotheine adenylyltransferase | ATP + 4'-phosphopantetheine + H+ -> 3'-dephospho-CoA + diphosphate | system | 2.7.7.3 | coaD [WP_005883405.1] | -
dephospho-CoA kinase | ATP + 3'-dephospho-CoA -> ADP + CoA + H+ | system | 2.7.1.24 | coaE [WP_005885205.1] | -

Subsystem: coenzyme A biosynthesis II (eukaryotic)